One subsystem of Path2Models BMID000000140314, a genome-scale metabolic model of Thermosphaera aggregans (strain DSM 11486 / M11TL): 1 reaction and 3 genes.
The model assigns no subsystems; reactions are grouped by the KEGG pathway of their KEGG reaction, so a group may be only a fragment of its pathway. Arrows are two-way because the pipeline did not curate directions.

reaction | equation | compartment | EC | gene rule | PMID
L-glutamate:NAD+ oxidoreductase (deaminating) | H2O + NAD(+) + L-glutamate ⇌ H(+) + NADH(2-) + NH4(+) + 2-oxoglutarate | intracellular | 1.4.1.2, 1.4.1.3, 1.4.1.4 | TAGG_RS05365 [Tagg_1073] or TAGG_RS00310 [Tagg_0059] or TAGG_RS03320 [Tagg_0668] | -

Genes: TAGG_RS05365, TAGG_RS00310, TAGG_RS03320

Subsystem: Taurine and hypotaurine metabolism